Path2Models BMID000000141673: Reactions with no subsystem
Organism: Brucella abortus A13334
22 reactions and 41 genes.

1. succinate:acceptor oxidoreductase, EC 1.3.99.1
   AH2 + fumarate(2-) <-> succinate(2-) + an oxidized electron acceptor  (intracellular)
   Genes: BAA13334_I00946 or BAA13334_I00947 or BAA13334_I00949 or BAA13334_I00951
   KEGG R00412

2. O3-acetyl-L-serine:thiosulfate 2-amino-2-carboxyethyltransferase (reducing, L-cysteine-forming), EC 2.5.1.47, 2.5.1.49, 4.2.99.8
   H(+) + thioredoxin + trioxidosulfanidosulfate(1-) + O-acetyl-L-serine zwitterion <-> thioredoxin disulfide + acetate + L-cysteine zwitterion + HSO(3)(-)  (intracellular)
   Genes: BAA13334_I00845 or BAA13334_I02296 or BAA13334_I02701
   KEGG R04859

3. citrate oxaloacetate-lyase (forming acetate from the pro-S carboxymethyl group of citrate), EC 4.1.3.6
   citrate <-> acetate + oxaloacetate  (intracellular)
   Genes: BAA13334_II00476 or BAA13334_II00798 or BAA13334_I02143
   KEGG R00362

4. methanol:hydrogen-peroxide oxidoreductase, EC 1.11.1.21, 1.11.1.6, 1.11.1.7
   2 H2O + formaldehyde <-> methanol + hydrogen peroxide  (intracellular)
   Genes: BAA13334_II01546
   KEGG R00602

5. Cystathionine L-homocysteine-lyase (deaminating), EC 4.4.1.8
   H2O + cystathionine <-> homocysteine zwitterion + NH4(+) + pyruvate  (intracellular)
   Genes: BAA13334_I02783
   KEGG R01285

6. 2-Acetolactate pyruvate-lyase (carboxylating), EC 2.2.1.6
   pyruvate + 2-Hydroxyethyl-ThPP <-> H(+) + 2-acetyllactate + Thiamine diphosphate  (intracellular)
   Genes: BAA13334_I01756 or BAA13334_I01758 or BAA13334_II00683
   KEGG R03050, R04672

7. pyruvate:NAD+ 2-oxidoreductase (CoA-acetylating), EC 1.2.1.-, 1.2.1.51, 1.2.4.1, 1.8.1.4, 2.3.1.12
   CoA + pyruvate + NAD(+) <-> NADH(2-) + CO(2) + acetyl-CoA(4-)  (intracellular)
   Genes: BAA13334_I00923 or BAA13334_I02170 or BAA13334_I02171 or BAA13334_I02173 or BAA13334_I02174 or BAA13334_II00014 or BAA13334_II00267 or BAA13334_II01340
   KEGG R00209

8. Acetyl-CoA:carbon-dioxide ligase (ADP-forming), EC 6.4.1.2
   acetyl-CoA(4-) + Carboxybiotin-carboxyl-carrier protein <-> malonyl-CoA(5-) + Holo-[carboxylase]  (intracellular)
   Genes: BAA13334_I00613 or BAA13334_I00744 or BAA13334_I02523 or BAA13334_I02526
   KEGG R04386

9. biotin-carboxyl-carrier-protein:carbon-dioxide ligase (ADP-forming), EC 6.3.4.14
   ATP + bicarbonate + Holo-[carboxylase] <-> Carboxybiotin-carboxyl-carrier protein + ADP + phosphate  (intracellular)
   Genes: BAA13334_I02526 or BAA13334_I00613 or BAA13334_I00744 or BAA13334_I02523
   KEGG R04385

10. 3-methyl-2-oxobutanoate:[dihydrolipoyllysine-residue (2-methylpropanoyl)transferase] lipoyllysine 2-oxidoreductase (decarboxylating, acceptor-2-methylpropanoylating), EC 1.2.4.4
   H(+) + 3-methyl-2-oxobutanoate + Enzyme N6-(lipoyl)lysine <-> CO(2) + [Dihydrolipoyllysine-residue (2-methylpropanoyl)transferase] S-(2-methylpropanoyl)dihydrolipoyllysine  (intracellular)
   Genes: BAA13334_II00018 or BAA13334_II00266 or BAA13334_II01344 or BAA13334_II01347
   KEGG R01701

11. (S)-3-Methyl-2-oxopentanoate:[dihydrolipoyllysine-residue (2-methylpropanoyl)transferase] lipoyllysine 2-oxidoreductase (decarboxylating, acceptor-2-methylpropanoylating), EC 1.2.4.4
   H(+) + (S)-3-methyl-2-oxovalerate + Enzyme N6-(lipoyl)lysine <-> CO(2) + [Dihydrolipoyllysine-residue (2-methylpropanoyl)transferase] S-(2-methylbutanoyl)dihydrolipoyllysine  (intracellular)
   Genes: BAA13334_II00018 or BAA13334_II00266 or BAA13334_II01344 or BAA13334_II01347
   KEGG R04225

12. 4-methyl-2-oxopentanoate:[dihydrolipoyllysine-residue (2-methylpropanoyl)transferase] lipoyllysine 2-oxidoreductase (decarboxylating, acceptor-2-methylpropanoylating), EC 1.2.4.4
   H(+) + 4-methyl-2-oxopentanoate + Enzyme N6-(lipoyl)lysine <-> CO(2) + [Dihydrolipoyllysine-residue (2-methylpropanoyl)transferase] S-(3-methylbutanoyl)dihydrolipoyllysine  (intracellular)
   Genes: BAA13334_II00018 or BAA13334_II00266 or BAA13334_II01344 or BAA13334_II01347
   KEGG R01702

13. 2-Oxoglutarate dehydrogenase complex, EC 1.2.1.52, 1.2.4.2, 1.8.1.4, 2.3.1.61
   CoA + 2-oxoglutarate + NAD(+) <-> NADH(2-) + CO(2) + succinyl-CoA(5-)  (intracellular)
   Genes: BAA13334_I00913 or BAA13334_I00915 or BAA13334_I00923 or BAA13334_I02174 or BAA13334_II01340
   KEGG R08549

14. 2-oxoglutarate:[dihydrolipoyllysine-residue succinyltransferase]-lipoyllysine 2-oxidoreductase (decarboxylating, acceptor-succinylating), EC 1.2.4.2
   2 H(+) + 2-oxoglutarate + Enzyme N6-(lipoyl)lysine <-> CO(2) + [Dihydrolipoyllysine-residue succinyltransferase] S-succinyldihydrolipoyllysine  (intracellular)
   Genes: BAA13334_I00913 or BAA13334_I00915 or BAA13334_I00923 or BAA13334_I02174 or BAA13334_II01340
   KEGG R01700

15. RXN-13158.c, EC 1.1.1.85
   NAD(+) + (2R,3S)-3-isopropylmalate(2-) <-> NADH(2-) + CO(2) + 4-methyl-2-oxopentanoate  (intracellular)
   Genes: BAA13334_II00785
   KEGG R10052

16. 2-Propyn-1-al:NAD+ oxidoreductase, EC 1.2.1.3
   H2O + prop-2-ynal + NAD(+) <-> 2 H(+) + NADH(2-) + propynoate  (intracellular)
   Genes: BAA13334_I00128 or BAA13334_II00752
   KEGG R02940

17. L-Histidinol:NAD+ oxidoreductase, EC 1.1.1.23
   3 H(+) + 2 NADH(2-) + L-histidine zwitterion <-> L-histidinol(1+) + H2O + 2 NAD(+)  (intracellular)
   Genes: BAA13334_I00017
   KEGG R01158

18. citrate hydroxymutase, EC 4.2.1.3
   isocitrate(3-) <-> citrate  (intracellular)
   Genes: BAA13334_I00325
   KEGG R01324

19. 3-isopropylmalate dehydratase, EC 4.2.1.33
   (2S)-2-isopropylmalate(2-) <-> (2R,3S)-3-isopropylmalate(2-)  (intracellular)
   Genes: BAA13334_I00942 or BAA13334_II00797
   KEGG R10170

20. BIOMASS_REACTION
   glycine + L-tyrosine zwitterion + L-aspartate(1-) + L-lysinium(1+) + L-threonine zwitterion + L-isoleucine zwitterion + L-leucine zwitterion + L-valine zwitterion + L-argininium(1+) + L-asparagine zwitterion + glutamate(1-) + L-glutamine zwitterion + L-proline + L-histidine zwitterion + L-alanine zwitterion + L-serine + L-cysteine zwitterion + L-methionine zwitterion + L-phenylalanine + L-tryptophan zwitterion + AMP + GMP(3-) + CMP + UMP(2-) + dAMP + dGMP(2-) + dCMP(2-) + dTMP + glycogen + ATP -> ADP + phosphate + biomass  (biomass)

21. R07465
   2-iminoacetate + C15815 + L-tyrosine zwitterion <-> 4-methyl-5-(2-phosphonatooxyethyl)thiazole(2-)  (intracellular)
   Genes: BAA13334_I00116
   KEGG R07465

22. R07464
   4-methyl-5-(2-phosphonatooxyethyl)thiazole(2-) <-> C15815 + 1-deoxy-D-xylulose 5-phosphate(2-) + L-tyrosine zwitterion  (intracellular)
   Genes: BAA13334_I00116
   KEGG R07464